One carbon pool by folate in an organism or community that the file does not name
Subsystem of SRR9220076.asm1 (Gibbons-Lab/2021_microbiome_course_data), a genome-scale metabolic model of an organism or community that the file does not name. It holds 3 reactions and 5 genes.
The model file names no subsystems; reactions are grouped by the subsystem or pathway that their identifiers have in BiGG, VMH, KEGG or MetaCyc, so a group may be only a fragment of its pathway.

- 7,8-Dihydrofolate + H+ + Nicotinamide adenine dinucleotide - reduced => Nicotinamide adenine dinucleotide + 5,6,7,8-Tetrahydrofolate in the cytosol. Dihydrofolate reductase (NAD+) (EC 1.5.1.3), encoded by k141_247_47 or k141_7_90.
- S Aminomethyldihydrolipoylprotein CH6NS2X + 5,6,7,8-Tetrahydrofolate => Dihydrolipolprotein H2S2X + 5,10-Methylenetetrahydrofolate + Ammonium in the cytosol. Glycine cleavage complex (EC 2.1.2.10), encoded by k141_89_42 or (k141_89_41 and k141_89_42).
- N1-(5-Phospho-D-ribosyl)glycinamide + H2O + 5,10-Methenyltetrahydrofolate => N2-Formyl-N1-(5-phospho-D-ribosyl)glycinamide + 2 H+ + 5,6,7,8-Tetrahydrofolate in the cytosol. FGFT_1, encoded by k141_186_19.

Genes: k141_247_47, k141_7_90, k141_186_19, k141_89_42, k141_89_41